Automatically generated model for Zebrafish-Skin-dko - Zebrafish-Skin-dko (SimonLammmm/ad-pd-retinoid): Pyrimidine synthesis
Organism: an organism or community that the file does not name
11 reactions.
The model file names no subsystems; reactions are grouped by the subsystem or pathway that their identifiers have in BiGG, VMH, KEGG or MetaCyc, so a group may be only a fragment of its pathway.

1. UTP:uridine 5'-phosphotransferase [cytosol] (URIK4), EC 2.7.1.48
   UTP + Uridine => UDP + UMP  (cytoplasm)
   KEGG R00967

2. dATP:cytidine 5'-phosphotransferase [cytosol] (URIK12), EC 2.7.1.48
   DATP + Cytidine => CMP + DADP  (cytoplasm)
   KEGG R01548

3. dATP:uridine 5'-phosphotransferase [cytosol] (URIK7), EC 2.7.1.48
   DATP + Uridine => UMP + DADP  (cytoplasm)
   KEGG R01549

4. dGTP:uridine 5'-phosphotransferase [cytosol] (URIK8), EC 2.7.1.48
   DGTP + Uridine => UMP + DGDP  (cytoplasm)
   KEGG R01880

5. dGTP:cytidine 5'-phosphotransferase [cytosol] (URIK13), EC 2.7.1.48
   DGTP + Cytidine => CMP + DGDP  (cytoplasm)
   KEGG R02091

6. dTTP:cytidine 5'-phosphotransferase [cytosol] (URIK14), EC 2.7.1.48
   DTTP + Cytidine => CMP + DTDP  (cytoplasm)
   KEGG R02096

7. dTTP:uridine 5'-phosphotransferase [cytosol] (URIK9), EC 2.7.1.48
   Uridine + DTTP => UMP + DTDP  (cytoplasm)
   KEGG R02097

8. dCTP:uridine 5'-phosphotransferase [cytosol] (URIK5), EC 2.7.1.48
   Uridine + DCTP => UMP + DCDP  (cytoplasm)
   KEGG R02327

9. dUTP:uridine 5'-phosphotransferase [cytosol] (URIK6), EC 2.7.1.48
   Uridine + DUTP => UMP + DUDP  (cytoplasm)
   KEGG R02332

10. dCTP:cytidine 5'-phosphotransferase [cytosol] (URIK10), EC 2.7.1.48
   DCTP + Cytidine => CMP + DCDP  (cytoplasm)
   KEGG R02371

11. dUTP:cytidine 5'-phosphotransferase [cytosol] (URIK11), EC 2.7.1.48
   DUTP + Cytidine => CMP + DUDP  (cytoplasm)
   KEGG R02372